One subsystem of Lactobacillus plantarum strain KP (Tjmoutinho/Lactobacillus), a genome-scale metabolic model of Lactiplantibacillus plantarum: 3 reactions and 2 genes.
The model file names no subsystems; reactions are grouped by the subsystem or pathway that their identifiers have in BiGG, VMH, KEGG or MetaCyc, so a group may be only a fragment of its pathway.

1. rxn03366, EC 1.2.1.-
   H2O + NADP + 5-(2'-Formylethyl)-4,6-dihydroxypicolinate <-> NADPH + 2 H+ + 5-(2'-Carboxyethyl)-4,6-dihydroxypicolinate  (cytosol)
   Genes: 1590_._287_._peg_._1652

2. rxn03365, EC 1.2.1.-
   H2O + NAD + 5-(2'-Formylethyl)-4,6-dihydroxypicolinate <-> NADH + 2 H+ + 5-(2'-Carboxyethyl)-4,6-dihydroxypicolinate  (cytosol)
   Genes: 1590_._287_._peg_._1652

3. Indole-3-acetamide amidohydrolase, EC 3.5.1.4
   H2O + Indole-3-acetamide -> NH3 + Indoleacetate  (cytosol)
   Genes: 1590_._287_._peg_._312

Genes: 1590_._287_._peg_._1652, 1590_._287_._peg_._312

Subsystem: Tryptophan metabolism